Model Exported from COBRA Toolbox (hongzhonglu/yeast_GEM_multi_omics_analysis): Purine metabolism
Organism: Saccharomyces cerevisiae S288C
62 reactions and 41 genes.

1. adenylate cyclase
   ATP => 3',5'-cyclic AMP + diphosphate  (cytoplasm)
   Genes: CYR1 [YJL005W]

2. adenylate kinase
   AMP + ATP => 2 ADP  (cytoplasm)
   Genes: FAP7 [YDL166C] or ADK1 [YDR226W]

3. adenylate kinase
   AMP + ATP => 2 ADP  (cytoplasm)
   Genes: ADK2 [YER170W]

4. adenylate kinase (GTP)
   AMP + GTP <=> ADP + GDP  (cytoplasm)
   Genes: ADK2 [YER170W]

5. Ap4A hydrolase
   H2O + P(1),P(4)-bis(5'-adenosyl) tetraphosphate <=> 2 ADP + 2 H+  (cytoplasm)
   Genes: HNT2 [YDR305C]

6. ATP adenylyltransferase
   ADP + GTP + H+ => P1-(5'-adenosyl),P4-(5'-guanosyl) tetraphosphate + phosphate  (cytoplasm)
   Genes: APA1 [YCL050C]

7. ATP adenylyltransferase
   GDP + GTP + H+ => P(1),P(4)-bis(5'-guanosyl) tetraphosphate + phosphate  (cytoplasm)
   Genes: APA1 [YCL050C]

8. nucleoside diphosphate kinase
   ATP + GDP => ADP + GTP  (cytoplasm)
   Genes: YNK1 [YKL067W]

9. nucleoside triphosphatase
   GTP + H2O => GDP + H+ + phosphate  (cytoplasm)
   Genes: FUN12 [YAL035W] or DNM1 [YLL001W] or YND1 [YER005W]

10. phosphoribosylpyrophosphate amidotransferase
   H2O + L-glutamine + PRPP => 5-phosphoribosylamine + diphosphate + L-glutamate  (cytoplasm)
   Genes: ADE4 [YMR300C]

11. phosphoribosylglycinamidine synthetase
   5-phosphoribosylamine + ATP + L-glycine => 5-phospho-ribosyl-glycineamide + ADP + H+ + phosphate  (cytoplasm)
   Genes: ADE57 [YGL234W]

12. glycinamide ribotide transformylase
   10-formyl-THF + 5-phospho-ribosyl-glycineamide => 5'-phosphoribosyl-N-formylglycineamide + H+ + THF  (cytoplasm)
   Genes: ADE8 [YDR408C]

13. 5'-phosphoribosylformyl glycinamidine synthetase
   5'-phosphoribosyl-N-formylglycineamide + ATP + H2O + L-glutamine => 5'-phosphoribosyl-N-formylglycineamidine + ADP + H+ + L-glutamate + phosphate  (cytoplasm)
   Genes: ADE6 [YGR061C]

14. phopshoribosylaminoimidazole synthetase
   5'-phosphoribosyl-N-formylglycineamidine + ATP => 5'-phosphoribosyl-5-aminoimidazole + ADP + H+ + phosphate  (cytoplasm)
   Genes: ADE57 [YGL234W]
   Note: MetaNetX ID curated (PR #220) | alternative MetaNetX ID MNXR108734 (PR #220) | model.S(601,678) curated (PR #222)

15. phosphoribosylaminoimidazole-carboxylase
   5'-phosphoribosyl-5-aminoimidazole + CO2 => H+ + phosphoribosyl-carboxy-aminoimidazole  (cytoplasm)
   Genes: ADE2 [YOR128C]
   Note: alternative MetaNetX ID MNXR136160 (PR #220) | KEGG ID curated (PR #220) | alternative KEGG ID "R07404, R7405" (PR #220) | model.S(288,700) curated (PR #222) | model.S(324,700) curated (PR #222) | model.S(610,700) curated (PR #222) | model.S(1035,700) curated (PR #222)

16. phosphoribosyl amino imidazolesuccinocarbozamide synthetase
   ATP + L-aspartate + phosphoribosyl-carboxy-aminoimidazole => 5'-phosphoribosyl-4-(N-succinocarboxamide)-5-aminoimidazole + ADP + 2 H+ + phosphate  (cytoplasm)
   Genes: ADE1 [YAR015W]
   Note: model.S(601,697) curated (PR #222)

17. adenylosuccinate lyase (AICAR)
   5'-phosphoribosyl-4-(N-succinocarboxamide)-5-aminoimidazole => AICAR + fumarate  (cytoplasm)
   Genes: ADE13 [YLR359W]

18. phosphoribosylaminoimidazolecarboxamide formyltransferase
   10-formyl-THF + AICAR <=> phosphoribosyl-formamido-carboxamide + THF  (cytoplasm)
   Genes: ADE16 [YLR028C] or ADE17 [YMR120C]

19. inosine monophosphate cyclohydrolase
   phosphoribosyl-formamido-carboxamide <=> H2O + IMP  (cytoplasm)
   Genes: ADE16 [YLR028C] or ADE17 [YMR120C]

20. 5'-nucleotidase (IMP)
   H2O + IMP => inosine + phosphate  (cytoplasm)
   Genes: ISN1 [YOR155C]

21. insosine kinase
   ATP + inosine => ADP + H+ + IMP  (cytoplasm)

22. adenylosuccinate synthase
   GTP + IMP + L-aspartate => adenylo-succinate + GDP + 2 H+ + phosphate  (cytoplasm)
   Genes: ADE12 [YNL220W]

23. adenylosuccinate lyase
   adenylo-succinate <=> AMP + fumarate  (cytoplasm)
   Genes: ADE13 [YLR359W]

24. IMP dehydrogenase
   H2O + IMP + NAD => H+ + NADH + xanthosine-5-phosphate  (cytoplasm)
   Genes: IMD2 [YHR216W] or IMD3 [YLR432W] or IMD4 [YML056C]

25. GMP synthase
   ATP + H2O + L-glutamine + xanthosine-5-phosphate => AMP + diphosphate + GMP + 2 H+ + L-glutamate  (cytoplasm)
   Genes: GUA1 [YMR217W]

26. guanylate kinase
   ATP + GMP => ADP + GDP  (cytoplasm)
   Genes: GUK1 [YDR454C]

27. 5'-nucleotidase (GMP)
   GMP + H2O => guanosine + phosphate  (cytoplasm)
   Genes: PHM8 [YER037W]

28. guanosine kinase
   ATP + guanosine => ADP + GMP + H+  (cytoplasm)

29. 5'-nucleotidase (XMP)
   H2O + xanthosine-5-phosphate => phosphate + xanthosine  (cytoplasm)

30. ribonucleoside-triphosphate reductase (ATP)
   ATP + H+ + TRX1 => dATP + H2O + TRX1 disulphide  (cytoplasm)
   Genes: TRX2 [YGR209C]
   Note: alternative MetaNetX ID MNXR137376 (PR #220) | model.S(601,741) curated (PR #222)

31. dATP deamination
   dATP + H+ + H2O => ammonium + dITP  (cytoplasm)

32. nucleoside diphosphate kinase
   ATP + dIDP <=> ADP + dITP  (cytoplasm)
   Genes: YNK1 [YKL067W]

33. Endopolyphosphatase (EC 3.6.1.10) (Deoxyadenosine triphosphate phosphohydrolase) (dATP phosphohydrolase) (EC 3.6.1.-) (Exopolyphosphatase) (EC 3.6.1.11) (Phosphate metabolism protein 5)
   dATP + H2O => dADP + H+ + phosphate  (cytoplasm)
   Genes: PPN1 [YDR452W]
   Note: added after new annotation (PR #142)

34. nucleoside diphosphate kinase
   ATP + dADP => ADP + dATP  (cytoplasm)
   Genes: YNK1 [YKL067W]

35. dADP deamination
   dADP + H+ + H2O => ammonium + dIDP  (cytoplasm)

36. deoxyadenylate kinase
   ATP + dAMP <=> ADP + dADP  (cytoplasm)
   Genes: FAP7 [YDL166C]

37. ribonucleoside-triphosphate reductase (GTP)
   GTP + H+ + TRX1 => dGTP + H2O + TRX1 disulphide  (cytoplasm)
   Genes: TRX2 [YGR209C]
   Note: alternative MetaNetX ID MNXR137377 (PR #220) | model.S(601,743) curated (PR #222)

38. nucleoside-triphosphatase (dGTP)
   dGTP + H2O => dGDP + H+ + phosphate  (cytoplasm)

39. deoxyguanylate kinase (dGMP:ATP)
   ATP + dGMP <=> ADP + dGDP  (cytoplasm)
   Genes: GUK1 [YDR454C]

40. nucleoside diphosphate kinase
   ATP + dGDP => ADP + dGTP  (cytoplasm)
   Genes: YNK1 [YKL067W]

41. nucleoside-diphosphatase (dGDP)
   dGDP + H2O => dGMP + H+ + phosphate  (cytoplasm)

42. ribonucleotide reductase
   ADP + H+ + TRX1 => dADP + H2O + TRX1 disulphide  (cytoplasm)
   Genes: RNR1 [YER070W] or RNR4 [YGR180C] or RNR3 [YIL066C] or RNR2 [YJL026W]
   Note: alternative MetaNetX ID MNXR137337 (PR #220) | model.S(601,745) curated (PR #222)

43. ribonucleotide reductase
   ADP + H+ + TRX1 => dADP + H2O + TRX1 disulphide  (cytoplasm)
   Genes: RNR1 [YER070W] or RNR4 [YGR180C] or RNR3 [YIL066C] or RNR2 [YJL026W]
   Note: alternative MetaNetX ID MNXR137337 (PR #220) | model.S(607,746) curated (PR #222)

44. ribonucleotide reductase
   GDP + H+ + TRX1 => dGDP + H2O + TRX1 disulphide  (cytoplasm)
   Genes: RNR1 [YER070W] or RNR4 [YGR180C] or RNR3 [YIL066C] or RNR2 [YJL026W]
   Note: alternative MetaNetX ID MNXR137338 (PR #220) | model.S(601,749) curated (PR #222)

45. ribonucleotide reductase
   GDP + H+ + TRX1 => dGDP + H2O + TRX1 disulphide  (cytoplasm)
   Genes: RNR1 [YER070W] or RNR4 [YGR180C] or RNR3 [YIL066C] or RNR2 [YJL026W]
   Note: alternative MetaNetX ID MNXR137338 (PR #220) | model.S(607,750) curated (PR #222)

46. 5'-nucleotidase (AMP)
   AMP + H2O => adenosine + phosphate  (cytoplasm)

47. adenosine kinase
   adenosine + ATP => ADP + AMP + H+  (cytoplasm)
   Genes: ADO1 [YJR105W]

48. adenosine phosphorylase
   adenosine + phosphate <=> adenine + alpha-D-ribose 1-phosphate(2-)  (cytoplasm)
   Genes: PNP1 [YLR209C]
   Note: New rxns from databases curation (PR #304)

49. adenine phosphoribosyltransferase
   adenine + PRPP => AMP + diphosphate  (cytoplasm)
   Genes: APT2 [YDR441C] or APT1 [YML022W]

50. ATP deamination
   ATP + H+ + H2O => ammonium + ITP  (cytoplasm)

51. ADP deamination
   ADP + H+ + H2O => ammonium + IDP  (cytoplasm)

52. nucleoside diphosphate kinase
   ATP + IDP => ADP + ITP  (cytoplasm)
   Genes: YNK1 [YKL067W]

53. ADP-ribose 1''-phosphate phosphatase (EC 3.1.3.84) (EC 3.2.2.-) ([Protein ADP-ribosylglutamate] hydrolase)
   H2O + ADP-D-ribose 1''-phosphate <=> phosphate + ADP-ribose  (cytoplasm)
   Genes: POA1 [YBR022W] or PDL32 [YMR087W]
   Note: added after new annotation (PR #142)

54. ADP-ribose pyrophosphatase (EC 3.6.1.13) (ADP-ribose diphosphatase) (ADP-ribose phosphohydrolase) (Adenosine diphosphoribose pyrophosphatase) (ADPR-PPase)
   H2O + ADP-ribose <=> AMP + 2 H+ + D-ribofuranose 5-phosphate  (cytoplasm)
   Genes: YSA1 [YBR111C]
   Note: added after new annotation (PR #142)

55. Polyphosphate phosphohydrolase
   H2O + polyphosphate <=> H+ + 2 phosphate  (cytoplasm)
   Genes: PPX1 [YHR201C] or PPN1 [YDR452W]
   Note: added after new annotation (PR #142)

56. alkaline phosphatase
   H2O + guanosine 2'-monophosphate => guanosine + phosphate  (cytoplasm)

57. Guanosine 3'-phosphate phosphohydrolase
   H2O + 3'-GMP => guanosine + phosphate  (cytoplasm)

58. adenosine 3'-phosphate phosphohydrolase
   H2O + 3'-AMP => adenosine + phosphate  (cytoplasm)

59. Triphosphate phosphohydrolase
   H2O + triphosphate => diphosphate + phosphate  (cytoplasm)
   Genes: PPX1 [YHR201C] or PPN1 [YDR452W]

60. alkaline phosphatase
   adenosine 2'-phosphate + H2O => adenosine + phosphate  (cytoplasm)

61. guanylate cyclase
   GTP => 3',5'-cyclic GMP + diphosphate  (cytoplasm)
   Genes: CYR1 [YJL005W]
   Note: New rxns from databases curation (PR #304)

62. bis(5'-adenosyl)-triphosphatase
   H2O + P(1),P(3)-bis(5'-adenosyl) triphosphate => ADP + AMP + 2 H+  (cytoplasm)
   Genes: HNT2 [YDR305C]
   Note: New rxns from databases curation (PR #304)

Genes: ISN1, ADE6, APT2, APT1, ADO1, CYR1, FAP7, ADK1, ADK2, ADE13, ADE12, HNT2, APA1, GUK1, ADE8, GUA1, IMD2, IMD3, IMD4, ADE16, ADE17, YNK1, FUN12, DNM1, YND1, ADE57, ADE1, ADE2, ADE4, TRX2, RNR1, RNR4, RNR3, RNR2, PHM8, POA1, PDL32, YSA1, PPX1, PPN1, PNP1